Cardiolipin Biosynthesis CL(20:5(5Z,8Z,11Z,14Z,17Z)/22:5(7Z,10Z,13Z,16Z,19Z)/20:4(5Z,8Z,11Z,14Z)/22:6(4Z,7Z,10Z,13Z,16Z,19Z)) (SMP0255114)

Organism: Homo sapiens
Category: Metabolite Pathway / Metabolic

Description:
Cardiolipin (CL) is an important component of the inner mitochondrial membrane where it constitutes about 20% of the total lipid composition. It is essential for the optimal function of numerous enzymes that are involved in mitochondrial energy metabolism (Wikipedia). Cardiolipin biosynthesis occurs mainly in the mitochondria, but there also exists an alternative synthesis route for CDP-diacylglycerol that takes place in the endoplasmic reticulum. This second route may supplement this pathway. All membrane-localized enzymes are coloured dark green in the image. First, dihydroxyacetone phosphate (or glycerone phosphate) from glycolysis is used by the cytosolic enzyme glycerol-3-phosphate dehydrogenase [NAD(+)] to synthesize sn-glycerol 3-phosphate. Second, the mitochondrial outer membrane enzyme glycerol-3-phosphate acyltransferase esterifies an acyl-group to the sn-1 position of sn-glycerol 3-phosphate to form 1-acyl-sn-glycerol 3-phosphate (lysophosphatidic acid or LPA). Third, the enzyme 1-acyl-sn-glycerol-3-phosphate acyltransferase converts LPA into phosphatidic acid (PA or 1,2-diacyl-sn-glycerol 3-phosphate) by esterifying an acyl-group to the sn-2 position of the glycerol backbone. PA is then transferred to the inner mitochondrial membrane to continue cardiolipin synthesis. Fourth, magnesium-dependent phosphatidate cytidylyltransferase catalyzes the conversion of PA into CDP-diacylglycerol. Fifth, CDP-diacylglycerol--glycerol-3-phosphate 3-phosphatidyltransferase synthesizes phosphatidylglycerophosphate (PGP). Sixth, phosphatidylglycerophosphatase and protein-tyrosine phosphatase dephosphorylates PGP to form phosphatidylglycerol (PG). Last, cardiolipin synthase catalyzes the synthesis of cardiolipin by transferring a phosphatidyl group from a second CDP-diacylglycerol to PG. It requires a divalent metal cation cofactor.

Proteins:
Glycerol-3-phosphate dehydrogenase [NAD(+)], cytoplasmic (GPD1, P21695); 1-Acyl-sn-glycerol-3-phosphate acyltransferase epsilon (AGPAT5, Q9NUQ2); Phosphatidate cytidylyltransferase 2 (CDS2, O95674); CDP-diacylglycerol--glycerol-3-phosphate 3-phosphatidyltransferase, mitochondrial (PGS1, Q32NB8); Phosphatidylglycerophosphatase and protein-tyrosine phosphatase 1 (PTPMT1, Q8WUK0); Cardiolipin synthase (CRLS1, Q9UJA2); Glycerol-3-phosphate acyltransferase

Genes in the diagram:
GPAM

Metabolites:
CDP-DG(20:4(5Z,8Z,11Z,14Z)/22:6(4Z,7Z,10Z,13Z,16Z,19Z)); Clupanodonoyl-CoA; Coenzyme A; Cytidine monophosphate; Cytidine triphosphate; Dihydroxyacetone phosphate; Eicosapentaenoyl-CoA; Glycerol 3-phosphate; Hydrogen Ion; LysoPA(20:5(5Z,8Z,11Z,14Z,17Z)/0:0); NAD; NADH; PA(20:5(5Z,8Z,11Z,14Z,17Z)/22:5(7Z,10Z,13Z,16Z,19Z)); PG(16:0/16:0); Phosphate; Pyrophosphate; Water

Reactions among these elements:
1. Dihydroxyacetone phosphate + NADH => Glycerol 3-phosphate + NAD; enzyme: Glycerol-3-phosphate dehydrogenase [NAD(+)], cytoplasmic (GPD1)
2. Eicosapentaenoyl-CoA + Glycerol 3-phosphate => Coenzyme A + LysoPA(20:5(5Z,8Z,11Z,14Z,17Z)/0:0); enzyme: Glycerol-3-phosphate acyltransferase (GPAM)
3. LysoPA(20:5(5Z,8Z,11Z,14Z,17Z)/0:0) + Clupanodonoyl-CoA => Coenzyme A + PA(20:5(5Z,8Z,11Z,14Z,17Z)/22:5(7Z,10Z,13Z,16Z,19Z)); enzyme: 1-Acyl-sn-glycerol-3-phosphate acyltransferase epsilon

References:
PMID 16678169, PMID 21173190, PMID 22409430, PMID 16460752, PMID 24549054, PMID 7772607, PMID 14702039, PMID 17974005